allOutput (diCenzo-GC/Rhizobium_review_article): Peptidoglycan biosynthesis
Organism: an organism or community that the file does not name
3 reactions and 3 genes.
The model file names no subsystems; reactions are grouped by the subsystem or pathway that their identifiers have in BiGG, VMH, KEGG or MetaCyc, so a group may be only a fragment of its pathway.

1. Undecaprenyl-diphosphate phosphohydrolase, EC 3.6.1.27
   H2O + Bactoprenyl diphosphate => Phosphate + H+ + Undecaprenylphosphate  (cytosol)
   Genes: smc00408
   Note: PROTEIN_ASSOCIATION:UppP;KEGG_RID:R05627;PROTEIN_CLASS:3.6.1.27;SUPPORT_LEVEL:Experimental;REFERENCES:This study

2. Phospho-N-acetylmuramoyl-pentapeptide-transferase, EC 2.7.8.13
   Undecaprenylphosphate + UDP-N-acetylmuramoyl-L-alanyl-D-glutamyl-6-carboxy-L-lysyl-D-alanyl- D-alanine <=> UMP + Undecaprenyl-diphospho-N-acetylmuramoyl-L-alanyl-D-glutamyl-meso-2-6-diaminopimeloyl-D-alanyl-D-alanine  (cytosol)
   Genes: smc01863
   Note: PROTEIN_ASSOCIATION:MraY;KEGG_RID:R05630;PROTEIN_CLASS:2.7.8.13;SUPPORT_LEVEL:Experimental;REFERENCES:This study

3. UDP-diphospho-muramoylpentapeptide beta-N-acetylglucosaminyltransferase, EC 2.4.1.227
   UDP-N-acetylglucosamine + Undecaprenyl-diphospho-N-acetylmuramoyl-L-alanyl-D-glutamyl-meso-2-6-diaminopimeloyl-D-alanyl-D-alanine <=> UDP + Undecaprenyl-diphospho-N-acetylmuramoyl--N-acetylglucosamine-L-ala-D-glu-meso-2-6-diaminopimeloyl-D-ala-D-ala  (cytosol)
   Genes: smc01866
   Note: PROTEIN_ASSOCIATION:MurG;KEGG_RID:R05032;PROTEIN_CLASS:2.4.1.227;SUPPORT_LEVEL:Experimental;REFERENCES:This study

Genes: smc00408, smc01863, smc01866